D-Glutamine and D-glutamate metabolism in an organism or community that the file does not name
Subsystem of 1496.2358.PATRIC.KEGGprot.bhi (csbl/cdifficile_diet_interactions), a genome-scale metabolic model of an organism or community that the file does not name. It holds 4 reactions and 5 genes.
The model file names no subsystems; reactions are grouped by the subsystem or pathway that their identifiers have in BiGG, VMH, KEGG or MetaCyc, so a group may be only a fragment of its pathway.
Identifiers like cdf:CD630_35620 are KEGG genes, often of other species, which seem to stand in for this genome's matching genes.

reaction | equation | compartment | EC | gene rule | PMID
Glutamate Racemase | L-Glutamate ⇌ D-Glutamate | cytosol | 5.1.1.3 | cdf:CD630_35620 | -
UDP-N-acetylmuramoyl-L-alanine:D-glutamate ligase(ADP-forming) | UDP-N-acetylmuramoyl-L-alanine + ATP + D-Glutamate → UDP-N-acetylmuramoyl-L-alanyl-D-glutamate + ADP + Phosphate + H+ | cytosol | 6.3.2.9 | cdf:CD630_26530 | -
UDP-N-acetylmuramate:L-alanine ligase (ADP-forming) | ATP + L-Alanine + UDP-MurNAc → ADP + Phosphate + H+ + UDP-N-acetylmuramoyl-L-alanine | cytosol | 6.3.2.8 | cdf:CD630_35180 | -
D-Glutamine amidohydrolase | D-Glutamine + H2O → NH3 + D-Glutamate | cytosol | 3.5.1.2, 3.5.1.35, 3.5.1.38 | hht:F506_08165 or cdf:CD630_05580 | -